One subsystem of CR_GAPFILLED (AmDeep/Metabolic-Modelling-Project), a genome-scale metabolic model of an organism or community that the file does not name: 4 reactions.
The model file names no subsystems; reactions are grouped by the subsystem or pathway that their identifiers have in BiGG, VMH, KEGG or MetaCyc, so a group may be only a fragment of its pathway.

1. Malonyl-CoA:4-Coumaroyl-CoA malonyltransferase(cyclizing), EC 2.3.1.74
   3 H+ + 3 Malonyl-CoA + 4-Coumaroyl-CoA → 4 CoA + 3 CO2 + Isosalipurpol  (cytosol)
   Rhea 11131; KEGG R01613

2. Malonyl-CoA:4-Coumaroyl-CoA malonyltransferase(cyclizing), EC 2.3.1.74
   3 H+ + 3 Malonyl-CoA + 4-Coumaroyl-CoA → 4 CoA + 3 CO2 + Isosalipurpol  (n0)
   Rhea 11131; KEGG R01613

3. Malonyl-CoA:4-Coumaroyl-CoA malonyltransferase(cyclizing), EC 2.3.1.74
   3 H+ + 3 Malonyl-CoA + 4-Coumaroyl-CoA → 4 CoA + 3 CO2 + Isosalipurpol  (r0)
   Rhea 11131; KEGG R01613

4. flavonoid,NADPH:oxygen oxidoreductase (3'-hydroxylating), EC 1.14.13.21, 1.14.13.88
   NADPH + O2 + H+ + Naringenin → H2O + NADP + Eriodictyol  (r0)
   KEGG R02442; MetaNetX MNXR139107

Subsystem: Flavonoid biosynthesis